Lactobacillus aviarius strain UMNLAv10 (Tjmoutinho/Lactobacillus): Glyoxylate and dicarboxylate metabolism
Organism: Ligilactobacillus aviarius
3 reactions and 3 genes.
The model file names no subsystems; reactions are grouped by the subsystem or pathway that their identifiers have in BiGG, VMH, KEGG or MetaCyc, so a group may be only a fragment of its pathway.

- NAD + Glycine + Tetrahydrofolate <=> NADH + CO2 + NH3 + 5-10-Methylenetetrahydrofolate in the cytosol. glycine synthase (EC 1.4.4.2, 1.8.1.4, 2.1.2.10), encoded by 1606__SBML_DOT:SBML_DOT__peg_._657.
- H2O + 2-Phosphoglycolate => Phosphate + Glycolate in the cytosol. 2-Phosphoglycolate phosphohydrolase (EC 3.1.3.18), encoded by 1606__SBML_DOT:SBML_DOT__peg_._829.
- H+ + Hydroxypyruvate <=> CO2 + Glycolaldehyde in the cytosol. hydroxypyruvate carboxy-lyase (glycolaldehyde-forming) (EC 4.1.1.40), encoded by 1606__SBML_DOT:SBML_DOT__peg_._708.